Generated by homology with MetaCyc database (JunGeng/Microbiota-D3): purine nucleobases degradation I (anaerobic)
Organism: Parabacteroides distasonis ATCC 8503
3 reactions and 5 genes.

- guanine + H+ + H2O => ammonium + xanthine in the system. guanine deaminase (EC 3.5.4.3), encoded by WP_005856879.1.
- acetate + ATP <=> acetyl phosphate + ADP in the system. acetate kinase (EC 2.7.2.1), encoded by WP_005859304.1 or WP_005859763.1.
- 5-10-METHENYL-THF-GLU-N + H2O <=> FORMYL-THF-GLU-N + H+ in the system. methenyl tetrahydrofolate cyclohydrolase;methenyltetrahydrofolate cyclohydrolase;5,10-methenyltetrahydrofolate 5-hydrolase (decyclizing);5,10-methenyl-tetrahydropteroyl-[gamma-Glu] 5-hydrolase (decyclizing) (EC 3.5.4.9), encoded by WP_008772697.1 or WP_009276546.1.